Organism: Bos taurus
Category: Metabolic

Summary:
A triglyceride (TG, triacylglycerol, TAG, or triacylglyceride) is an ester derived from glycerol and three fatty acids. Triglycerides are the main constituents of body fat in humans and other animals, as well as vegetable fat. They are also present in the blood to enable the bidirectional transference of adipose fat and blood glucose from the liver, and are a major component of human skin oils (Wikipedia). De novo biosynthesis of triglycerides is also known as the phosphatidic acid pathway, and it is mainly associated with the liver and adipose tissue. All membrane-localized enzymes are coloured dark green in the image. First, dihydroxyacetone phosphate (or glycerone phosphate) from glycolysis is used by the cytosolic enzyme glycerol-3-phosphate dehydrogenase [NAD(+)] to synthesize sn-glycerol 3-phosphate. Second, the mitochondrial outer membrane enzyme glycerol-3-phosphate acyltransferase esterifies an acyl-group to the sn-1 position of sn-glycerol 3-phosphate to form 1-acyl-sn-glycerol 3-phosphate (lysophosphatidic acid or LPA). The next three steps are localized to the endoplasmic reticulum membrane. The enzyme 1-acyl-sn-glycerol-3-phosphate acyltransferase converts LPA into phosphatidic acid (1,2-diacyl-sn-glycerol 3-phosphate) by esterifying an acyl-group to the sn-2 position of the glycerol backbone. Next, magnesium-dependent phosphatidate phosphatase catalyzes the conversion of phosphatidic acid into diacylglycerol. Last, the enzyme diacylglycerol O-acyltransferase synthesizes triacylglycerol from diacylglycerol and a fatty acyl-CoA.

Reactions:
1. NADH + Dihydroxyacetone phosphate + Hydrogen Ion => NAD + Glycerol 3-phosphate; enzyme: Glycerol-3-phosphate dehydrogenase [NAD(+)], cytoplasmic (GPD1)
2. Anteisoheneicosanoyl-CoA + Glycerol 3-phosphate => Coenzyme A + LPA(a-21:0/0:0); enzyme: Dihydroxyacetone phosphate acyltransferase (GNPAT)
3. Transport: LPA(a-21:0/0:0) [Mitochondrial Outer Membrane] => LPA(a-21:0/0:0) [Endoplasmic Reticulum Membrane]
4. Isopentadecanoyl-CoA + LPA(a-21:0/0:0) => Coenzyme A + PA(a-21:0/i-15:0); enzyme: 1-acyl-sn-glycerol-3-phosphate acyltransferase alpha (AGPAT1)
5. PA(a-21:0/i-15:0) + Water => DG(a-21:0/i-15:0/0:0) + Phosphate; enzyme: Lipin 1 (LPIN1)
6. Isooctadecanoyl-CoA + DG(a-21:0/i-15:0/0:0) => Coenzyme A + TG(a-21:0/i-15:0/i-18:0); enzyme: Diacylglycerol O-acyltransferase 1 (DGAT1)

Linked pathways:
Glycolysis via Dihydroxyacetone phosphate

Proteins:
Glycerol-3-phosphate dehydrogenase [NAD(+)], cytoplasmic (GPD1, Q5EA88); Dihydroxyacetone phosphate acyltransferase (GNPAT, A4IF87); Lipin 1 (LPIN1, E1BPE8); Diacylglycerol O-acyltransferase 1 (DGAT1, Q8MK44); 1-acyl-sn-glycerol-3-phosphate acyltransferase alpha (AGPAT1, Q95JH2)

Metabolites:
Anteisoheneicosanoyl-CoA; Coenzyme A; DG(a-21:0/i-15:0/0:0); Dihydroxyacetone phosphate; Glycerol 3-phosphate; Hydrogen Ion; Isooctadecanoyl-CoA; Isopentadecanoyl-CoA; LPA(a-21:0/0:0); NAD; NADH; PA(a-21:0/i-15:0); Phosphate; TG(a-21:0/i-15:0/i-18:0); Water

Pathway: De Novo Triacylglycerol Biosynthesis TG(a-21:0/i-15:0/i-18:0) (SMP0110624, PW111667)